Biosynthesis of unsaturated fatty acids in Ornithobacterium rhinotracheale (strain ATCC 51463 / DSM 15997 / CCUG 23171 / LMG 9086)
Subsystem of Path2Models BMID000000142819, a genome-scale metabolic model of Ornithobacterium rhinotracheale (strain ATCC 51463 / DSM 15997 / CCUG 23171 / LMG 9086). It holds 7 reactions and 7 genes.
The model assigns no subsystems; reactions are grouped by the KEGG pathway of their KEGG reaction, so a group may be only a fragment of its pathway. Arrows are two-way because the pipeline did not curate directions.

1. R07765, EC 1.3.1.93
   H(+) + NADH(2-) + (2E)-Octadecenoyl-[acp] ⇌ Octadecanoyl-[acyl-carrier protein] + NAD(+)  (intracellular)
   Genes: ORNRH_RS06010 or ORNRH_RS00630
   KEGG R07765

2. R07762, EC 2.3.1.179, 2.3.1.199, 2.3.1.41
   CO(2) + 3-Oxostearoyl-[acp] + holo-[acyl-carrier protein] ⇌ carboxyacetyl-[acyl-carrier protein] + palmitoyl-[acyl-carrier protein]  (intracellular)
   Genes: fabF
   KEGG R07762

3. R07763, EC 1.1.1.100
   H(+) + 3-Oxostearoyl-[acp] + NADPH ⇌ 3-Hydroxyoctadecanoyl-[acp] + NADP(+)  (intracellular)
   Genes: fabG
   KEGG R07763

4. R07759, EC 1.1.1.-, 1.1.1.211, 1.1.1.330
   H(+) + 3-oxooctadecanoyl-CoA(4-) + NADPH ⇌ 3-hydroxyoctadecanoyl-CoA(4-) + NADP(+)  (intracellular)
   Genes: fabG
   KEGG R07759

5. Stearoyl-CoA hydrolase, EC 3.1.2.2, 3.1.2.20
   H2O + stearoyl-CoA(4-) ⇌ H(+) + CoA + stearate  (intracellular)
   Genes: ORNRH_RS06250
   KEGG R08174

6. Oleoyl-CoA hydrolase, EC 3.1.2.-, 3.1.2.2, 3.1.2.20
   H2O + oleoyl-CoA(4-) ⇌ H(+) + CoA + oleate  (intracellular)
   Genes: ORNRH_RS06250
   KEGG R08176

7. Palmitoyl-CoA hydrolase, EC 3.1.2.2, 3.1.2.22
   H2O + palmitoyl-CoA ⇌ H(+) + palmitate + CoA  (intracellular)
   Genes: ORNRH_RS06250 or ORNRH_RS00525 or ORNRH_RS08385
   KEGG R01274

Genes: ORNRH_RS06010, ORNRH_RS00630, fabF, fabG, ORNRH_RS06250, ORNRH_RS00525, ORNRH_RS08385